One subsystem of 1261066.4 (emmamglass/bacterialvaginosis_interactions), a genome-scale metabolic model of Gardnerella vaginalis JCP8108: 61 reactions and 53 genes.
The model file names no subsystems; reactions are grouped by the subsystem or pathway that their identifiers have in BiGG, VMH, KEGG or MetaCyc, so a group may be only a fragment of its pathway.
The model names genes by KEGG entries, such as gvh:HMPREF9231_0928. These are probably homologs, not this organism's own genes.

1. Gtp Diphosphokinase, EC 2.7.6.5
   ATP + GTP <-> AMP + Guanosine 5'-triphosphate,3'-diphosphate + 2 H+  (cytosol)
   Genes: gvh:HMPREF9231_0928 or gvg:HMPREF0421_21112

2. Guanosine-5'-Triphosphate,3'-Diphosphate Pyrophosphatase, EC 3.6.1.11, 3.6.1.40
   H2O + Guanosine 5'-triphosphate,3'-diphosphate -> Phosphate + H+ + Guanosine 3',5'-bis(diphosphate)  (cytosol)
   Genes: gvg:HMPREF0421_20721

3. Guanosine-3',5'-bis(diphosphate) 3'-pyrophosphohydrolase, EC 3.1.7.2
   Guanosine 3',5'-bis(diphosphate) + H2O -> GDP + PPi  (cytosol)
   Genes: gvh:HMPREF9231_0928

4. 5'-Nucleotidase, EC 3.1.3.5
   H2O + AMP -> Adenosine + Phosphate  (cytosol)
   Genes: bih:BIP78_1623

5. N-Ribosyladenine Ribohydrolase, EC 3.2.2.1, 3.2.2.7
   H2O + Adenosine <-> Adenine + beta-D-Ribofuranose  (cytosol)
   Genes: gvg:HMPREF0421_21146 or gvh:HMPREF9231_1032 or tta:Theth_1215

6. ADENPRIBOSYLTRAN-RXN, EC 2.4.2.7, 2.4.2.8
   PRPP + Adenine -> PPi + AMP + H+  (cytosol)
   Genes: gvg:HMPREF0421_20854 or gvg:HMPREF0421_20441 or syf:Synpcc7942_2454

7. Amp Phosphoribohydrolase, EC 3.2.2.4
   H2O + AMP <-> alpha-D-Ribose 5-phosphate + Adenine  (cytosol)
   Genes: prag:EKN56_03970

8. Inosinase, EC 3.2.2.1, 3.2.2.2
   H2O + Inosine <-> HYXN + beta-D-Ribofuranose  (cytosol)
   Genes: gvg:HMPREF0421_21146 or gvh:HMPREF9231_1032 or tta:Theth_1215

9. Hypoxanthine Phosphoribosyltransferase, EC 2.4.2.8
   HYXN + PRPP -> PPi + H+ + IMP  (cytosol)
   Genes: gvg:HMPREF0421_20441

10. 5'-AMP nucleotidase, EC 3.1.3.5, 3.1.3.99
   IMP + H2O <-> Inosine + Phosphate  (cytosol)
   Genes: bih:BIP78_1623

11. ADENYLOSUCCINATE-SYNTHASE-RXN, EC 6.3.4.4
   L-Aspartate + GTP + IMP -> Adenylosuccinate + Phosphate + GDP + 2 H+  (cytosol)
   Genes: gvh:HMPREF9231_1337

12. 6-N-(1,2-dicarboxyethyl)AMP AMP-lyase, EC 4.3.2.2
   Adenylosuccinate <-> AMP + Fumarate  (cytosol)
   Genes: gvh:HMPREF9231_0908

13. 6-N-(1,2-Dicarboxyethyl)Amp Amp-Lyase, EC 4.3.2.2
   SAICAR <-> Fumarate + AICAR  (cytosol)
   Genes: gvh:HMPREF9231_0908

14. 10-Formyltetrahydrofolate:5'-phosphoribosyl-5-amino-4-, EC 2.1.2.3
   10-Formyltetrahydrofolate + AICAR <-> FAICAR + Tetrahydrofolate  (cytosol)
   Genes: gvh:HMPREF9231_0718

15. Phosphoribosylglycinamide Formyltransferase, EC 2.1.2.2
   10-Formyltetrahydrofolate + GAR <-> H+ + Tetrahydrofolate + N-Formyl-GAR  (cytosol)
   Genes: gvg:HMPREF0421_20872

16. Phosphoribosylformylglycinamidine Synthase, EC 6.3.5.3
   H2O + ATP + L-Glutamine + N-Formyl-GAR -> ADP + Phosphate + L-Glutamate + H+ + 5'-Phosphoribosylformylglycinamidine  (cytosol)
   Genes: gvh:HMPREF9231_0694

17. Phosphoribosylformylglycinamidine Cyclo-Ligase, EC 6.3.3.1
   5'-Phosphoribosylformylglycinamidine + ATP <-> AIR + ADP + Phosphate + H+  (cytosol)
   Genes: gva:HMPREF0424_1033 or clt:CM240_2724 or ruk:A4V00_16220 or bpro:PMF13cell1_05378

18. 5-Amino-1-(5-Phospho-D-Ribosyl)Imidazole:Carbon-Dioxide Ligase (Adp-Forming), EC 6.3.4.18
   ATP + H2CO3 + AIR -> 5-phosphoribosyl-5-carboxyaminoimidazole + ADP + Phosphate + 2 H+  (cytosol)
   Genes: gvg:HMPREF0421_20882

19. IMP 1,2-hydrolase (decyclizing), EC 2.1.2.3, 3.5.4.10
   FAICAR -> H2O + IMP  (cytosol)
   Genes: gvh:HMPREF9231_0718

20. IMP dehydrogenase, EC 1.1.1.205
   H2O + NAD + IMP <-> NADH + H+ + XMP  (cytosol)
   Genes: gvg:HMPREF0421_20943 or gvh:HMPREF9231_0768

21. Xanthosine 5'-Phosphate Phosphohydrolase, EC 3.1.3.5
   XMP + H2O -> Xanthosine + Phosphate  (cytosol)
   Genes: bih:BIP78_1623

22. RXN0-363, EC 3.2.2.1, 3.2.2.8
   H2O + Xanthosine <-> D-Ribose + XAN  (cytosol)
   Genes: gvg:HMPREF0421_21146 or gvh:HMPREF9231_1032 or tta:Theth_1215

23. Xmp:Pyrophosphate Phosphoribosyltransferase, EC 2.4.2.22, 2.4.2.8
   XAN + PRPP -> PPi + H+ + XMP  (cytosol)
   Genes: gvh:HMPREF9231_0433 or gvg:HMPREF0421_20441

24. Gmp Synthetase, EC 6.3.4.1, 6.3.5.2
   ATP + NH3 + XMP -> PPi + AMP + 3 H+ + GMP  (cytosol)
   Genes: gvh:HMPREF9231_0973

25. 5'-AMP nucleotidase, EC 3.1.3.5
   GMP + H2O <-> Guanosine + Phosphate  (cytosol)
   Genes: bih:BIP78_1623

26. Guanosine ribohydrolase, EC 3.2.2.1
   H2O + Guanosine <-> Guanine + beta-D-Ribofuranose  (cytosol)
   Genes: gvg:HMPREF0421_21146 or gvh:HMPREF9231_1032 or tta:Theth_1215

27. Diphosphate 5-Phospho-Alpha-D-Ribosyltransferase, EC 2.4.2.22, 2.4.2.7, 2.4.2.8
   Guanine + PRPP -> PPi + H+ + GMP  (cytosol)
   Genes: gvh:HMPREF9231_0433 or gvg:HMPREF0421_20854 or gvg:HMPREF0421_20441 or syf:Synpcc7942_2454

28. Guanylate Kinase, EC 2.7.4.8
   ATP + H+ + GMP <-> ADP + GDP  (cytosol)
   Genes: gvg:HMPREF0421_20760

29. Guanine Deaminase, EC 3.5.4.3
   H2O + H+ + Guanine -> NH3 + XAN  (cytosol)
   Genes: rru:Rru_A0650

30. GMP synthase, EC 6.3.5.2
   H2O + ATP + L-Glutamine + XMP -> PPi + AMP + L-Glutamate + 3 H+ + GMP  (cytosol)
   Genes: gvh:HMPREF9231_0973

31. 2'-Deoxyadenosine 5'-monophosphate phosphohydrolase, EC 3.1.3.5
   dAMP + H2O -> Deoxyadenosine + Phosphate  (cytosol)
   Genes: bih:BIP78_1623

32. Adenylate Cyclase, Nucleus, EC 4.6.1.1
   ATP -> cAMP + PPi + H+  (cytosol)
   Genes: lfs:HFV01_24045 or arp:NIES39_A07050 or ter:Tery_3412 or aba:Acid345_2395

33. Guanylate Cyclase, Nucleus, EC 4.6.1.1, 4.6.1.2
   GTP -> cGMP + PPi + H+  (cytosol)
   Genes: lfs:HFV01_24045 or arp:NIES39_A07050 or ter:Tery_3412 or aba:Acid345_2395

34. 2'-Deoxyguanosine 5'-diphosphate:oxidized-thioredoxin, EC 1.17.4.1
   GDP + trdrd <-> dGDP + H2O + trdox  (cytosol)
   Genes: gvg:HMPREF0421_21332 or gva:HMPREF0424_0176 or jpo:G7058_09485 or mev:Metev_0772

35. Dgmp Phosphotransferase, EC 2.7.4.12, 2.7.4.8
   ATP + H+ + dGMP <-> ADP + dGDP  (cytosol)
   Genes: gvg:HMPREF0421_20760

36. dATP:pyruvate O2-phosphotransferase, EC 2.7.1.40
   Phosphoenolpyruvate + H+ + dGDP <-> Pyruvate + dGTP  (cytosol)
   Genes: gvg:HMPREF0421_20976

37. GTP:pyruvate 2-O-phosphotransferase, EC 2.7.1.40
   GDP + Phosphoenolpyruvate + H+ <-> Pyruvate + GTP  (cytosol)
   Genes: gvg:HMPREF0421_20976

38. dATP:pyruvate 2-O-phosphotransferase, EC 2.7.1.40
   Phosphoenolpyruvate + H+ + dADP <-> dATP + Pyruvate  (cytosol)
   Genes: gvg:HMPREF0421_20976

39. 2'-Deoxyguanosine 5'-triphosphate diphosphohydrolase, EC 3.6.1.-, 3.6.1.19
   dGTP + H2O -> PPi + 2 H+ + dGMP  (cytosol)
   Genes: cst:CLOST_0588 or gvg:HMPREF0421_20398

40. 2'-Deoxyguanosine 5'-monophosphate phosphohydrolase, EC 3.1.3.5
   dGMP + H2O -> Deoxyguanosine + Phosphate  (cytosol)
   Genes: bih:BIP78_1623

41. dGTP triphosphohydrolase, EC 3.1.5.1
   H2O + dGTP <-> Triphosphate + Deoxyguanosine + H+  (cytosol)
   Genes: gvg:HMPREF0421_20910

42. 2'-Deoxyadenosine 5'-diphosphate:oxidized-thioredoxin, EC 1.17.4.1
   ADP + trdrd <-> dADP + H2O + trdox  (cytosol)
   Genes: gvg:HMPREF0421_21332 or gva:HMPREF0424_0176 or jpo:G7058_09485 or mev:Metev_0772

43. Atp:Damp Phosphotransferase, EC 2.7.4.11, 2.7.4.3
   ATP + H+ + dAMP <-> ADP + dADP  (cytosol)
   Genes: gvg:HMPREF0421_21262

44. 3.6.4.9-RXN, EC 3.6.1.15, 3.6.1.3, 3.6.1.5
   H2O + ATP -> ADP + Phosphate + H+  (cytosol)
   Genes: cki:Calkr_2296 or cben:EG339_12470 or cmq:B840_02390

45. 1-(5'-Phosphoribosyl)-5-Amino-4-Imidazolecarboxamide:Pyrophosphate Phosphoribosyltransferase, EC 2.4.2.7
   5-Amino-4-imidazolecarboxyamide + PRPP -> AICAR + PPi + H+  (cytosol)
   Genes: gvg:HMPREF0421_20854 or syf:Synpcc7942_2454

46. APS:ATP adenylyltransferase, EC 2.7.7.53
   APS + ATP -> Sulfate + AppppA + H+  (cytosol)
   Genes: mmal:CKJ54_13250

47. P1,P4-Bis(5'-Adenosyl)-Tetraphosphate Adenylohydrolase, EC 3.6.1.17, 3.6.1.61
   H2O + AppppA <-> ATP + AMP + H+  (cytosol)
   Genes: pas:Pars_2202

48. ADP:ATP adenylyltransferase, EC 2.7.7.53
   ATP + ADP -> Phosphate + H+ + AppppA  (cytosol)
   Genes: mmal:CKJ54_13250

49. Sulfate Adenylyltransferase, EC 2.7.7.4
   PPi + APS -> ATP + Sulfate  (cytosol)
   Genes: azt:TSH58p_03810 or gak:X907_0578 or rpe:RPE_1761 or abq:ABAZ39_06030

50. Adenylylsulfate Kinase, EC 2.7.1.25
   ATP + APS <-> 3-phosphoadenylylsulfate + ADP + H+  (cytosol)
   Genes: azt:TSH58p_03810 or gak:X907_0578 or rpe:RPE_1761 or abq:ABAZ39_06030

51. Adenylokinase, EC 2.7.4.3
   ATP + AMP + H+ <-> 2 ADP  (cytosol)
   Genes: gvg:HMPREF0421_21262

52. 2'-Deoxyinosine-5'-triphosphate pyrophosphohydrolase, EC 3.6.1.-, 3.6.1.19
   dITP + H2O -> dIMP + PPi + 2 H+  (cytosol)
   Genes: cst:CLOST_0588 or gvg:HMPREF0421_20398

53. GTP diphosphohydrolase (diphosphate-forming), EC 3.6.1.19, 3.6.1.8
   H2O + GTP -> PPi + 2 H+ + GMP  (cytosol)
   Genes: cst:CLOST_0588 or gvg:HMPREF0421_20398

54. Inosine 5'-triphosphate pyrophosphohydrolase, EC 3.6.1.-, 3.6.1.19, 3.6.1.8
   ITP + H2O -> PPi + 2 H+ + IMP  (cytosol)
   Genes: cst:CLOST_0588 or gvg:HMPREF0421_20398

55. 5-carboxyamino-1-(5-phospho-D-ribosyl)imidazole carboxymutase, EC 5.4.99.18
   5'-Phosphoribosyl-4-carboxy-5-aminoimidazole -> H+ + 5-phosphoribosyl-5-carboxyaminoimidazole  (cytosol)
   Genes: gvg:HMPREF0421_20883

56. Glutamine Ribosylpyrophosphate 5-Phosphate Amidotransferase, EC 2.4.2.14
   H2O + L-Glutamine + PRPP -> 5-Phosphoribosylamine + PPi + L-Glutamate + H+  (cytosol)
   Genes: gvg:HMPREF0421_20875

57. Phosphoribosylglycinamide Synthetase, EC 6.3.4.13
   ATP + Glycine + 5-Phosphoribosylamine -> ADP + Phosphate + H+ + GAR  (cytosol)
   Genes: gva:HMPREF0424_1034

58. P1,P4-Bis(5'-nucleosyl)-tetraphosphate nucleotidohydrolase, EC 3.6.1.17
   XppppX + H2O -> H+ + XMP + XTP  (cytosol)
   Genes: pas:Pars_2202

59. XTP pyrophosphohydrolase, EC 3.6.1.-, 3.6.1.19, 3.6.1.66
   XTP + H2O -> PPi + 2 H+ + XMP  (cytosol)
   Genes: cst:CLOST_0588 or gvg:HMPREF0421_20398

60. Bis(5'-Nucleosyl)-Tetraphosphatase (Asymmetrical), EC 3.6.1.17
   GppppG + H2O -> GTP + H+ + GMP  (cytosol)
   Genes: pas:Pars_2202

61. Phosphoribosylaminoimidazole-Succinocarboxamide Synthetase, EC 6.3.2.6
   ATP + L-Aspartate + 5'-Phosphoribosyl-4-carboxy-5-aminoimidazole -> ADP + Phosphate + 2 H+ + SAICAR  (cytosol)
   Genes: gvh:HMPREF9231_0695

Genes: gva:HMPREF0424_1033, clt:CM240_2724, ruk:A4V00_16220, bpro:PMF13cell1_05378, gvh:HMPREF9231_0928, gvg:HMPREF0421_21112, bih:BIP78_1623, lfs:HFV01_24045, arp:NIES39_A07050, ter:Tery_3412, aba:Acid345_2395, gvg:HMPREF0421_21332, gva:HMPREF0424_0176, jpo:G7058_09485, mev:Metev_0772, gvh:HMPREF9231_0433, gvg:HMPREF0421_20441, gvg:HMPREF0421_20854, syf:Synpcc7942_2454, gvh:HMPREF9231_0718, cki:Calkr_2296, cben:EG339_12470, cmq:B840_02390, gvg:HMPREF0421_20721, gvh:HMPREF9231_1337, rru:Rru_A0650, gvg:HMPREF0421_20872, mmal:CKJ54_13250, azt:TSH58p_03810, gak:X907_0578, rpe:RPE_1761, abq:ABAZ39_06030, gvh:HMPREF9231_0694, gvg:HMPREF0421_20882, gvg:HMPREF0421_21262, gvg:HMPREF0421_20943, gvh:HMPREF9231_0768, cst:CLOST_0588, gvg:HMPREF0421_20398, gvh:HMPREF9231_0908, gvg:HMPREF0421_21146, gvh:HMPREF9231_1032, tta:Theth_1215, gvg:HMPREF0421_20883, gvg:HMPREF0421_20875, pas:Pars_2202, gvh:HMPREF9231_0973, gvg:HMPREF0421_20910, gvg:HMPREF0421_20760, gvg:HMPREF0421_20976, gvh:HMPREF9231_0695, prag:EKN56_03970, gva:HMPREF0424_1034

Subsystem: Purine metabolism